Citric acid cycle in Bacteroides eggerthii DSM 20697
Subsystem of AGORA 1.03 Bacteroides eggerthii DSM 20697, a genome-scale metabolic model of Bacteroides eggerthii DSM 20697. It holds 18 reactions and 16 genes.

1. Aconitase, EC 4.2.1.3
   Citrate ⇌ Isocitrate  (cytosol)
   Genes: 483216.6.peg.272

2. aconitase (half-reaction B, Isocitrate hydro-lyase), EC 4.2.1.3
   cis-Aconitate + Water ⇌ Isocitrate  (cytosol)
   Genes: 483216.6.peg.272

3. Isocitrate Dehydrogenase (NADP)
   Isocitrate + Nicotinamide adenine dinucleotide phosphate → 2-Oxoglutarate + carbon dioxide + Nicotinamide adenine dinucleotide phosphate - reduced  (cytosol)
   Genes: 483216.6.peg.273

4. 2-oxoglutarate synthase (rev)
   carbon dioxide + Reduced ferredoxin + Succinyl-CoA ⇌ 2-Oxoglutarate + Coenzyme A + Oxidized ferredoxin + proton  (cytosol)
   Genes: (483216.6.peg.1147 and 483216.6.peg.1148 and 483216.6.peg.1150) or (483216.6.peg.2902 and 483216.6.peg.2903)

5. aconitase (half-reaction A, Citrate hydro-lyase), EC 4.2.1.3
   Citrate ⇌ cis-Aconitate + Water  (cytosol)
   Genes: 483216.6.peg.272

6. Oxaloacetate synthase, reversible
   Citrate + Coenzyme A + proton ⇌ Acetyl-CoA + Water + Oxaloacetate  (cytosol)
   Genes: 483216.6.peg.274

7. Malate Dehydrogenase, EC 1.1.1.299, 1.1.1.37
   (S)-malate(2-) + Nicotinamide adenine dinucleotide ⇌ proton + Nicotinamide adenine dinucleotide - reduced + Oxaloacetate  (cytosol)
   Genes: 483216.6.peg.2633 or 483216.6.peg.70

8. phosphoenolpyruvate carboxykinase
   ATP + Oxaloacetate ⇌ ADP + carbon dioxide + Phosphoenolpyruvate  (cytosol)
   Genes: 483216.6.peg.2907

9. pyruvate carboxylase, EC 6.4.1.1
   ATP + Bicarbonate + pyruvate → ADP + proton + Oxaloacetate + hydrogenphosphate  (cytosol)
   Genes: 483216.6.peg.2035

10. succinate dehyrdogenase
   Flavin adenine dinucleotide reduced + Ubiquinone-8 ⇌ Flavin adenine dinucleotide oxidized + Ubiquinol-8  (cytosol)
   Genes: 483216.6.peg.3006 and 483216.6.peg.3007

11. fumarate reductase
   Fumarate + Menaquinol 8 → Menaquinone 8 + Succinate  (cytosol)
   Genes: 483216.6.peg.3006 and 483216.6.peg.3007

12. succinate dehydrogenase (irreversible) (menaquinone8)
   Menaquinone 8 + Succinate → Fumarate + Menaquinol 8  (cytosol)
   Genes: 483216.6.peg.3005 and 483216.6.peg.3006 and 483216.6.peg.3007

13. fumarate reductase, EC 1.3.99.1
   2-Demethylmenaquinol 8 + Fumarate → 2-Demethylmenaquinone 8 + Succinate  (cytosol)
   Genes: 483216.6.peg.3006 and 483216.6.peg.3007

14. succinate dehydrogenase, EC 1.3.5.1
   Flavin adenine dinucleotide oxidized + Succinate ⇌ Flavin adenine dinucleotide reduced + Fumarate  (cytosol)
   Genes: 483216.6.peg.3006 and 483216.6.peg.3007

15. fumarate reductase
   Fumarate + Ubiquinol-8 → Ubiquinone-8 + Succinate  (cytosol)

16. succinate dehydrogenase (irreversible)
   Ubiquinone-8 + Succinate → Fumarate + Ubiquinol-8  (cytosol)
   Genes: 483216.6.peg.3006 and 483216.6.peg.3007

17. Fumarase, EC 4.2.1.2
   Fumarate + Water ⇌ (S)-malate(2-)  (cytosol)
   Genes: 483216.6.peg.1448

18. succinyl-CoA synthetase (ADP-forming), EC 6.2.1.5
   ATP + Coenzyme A + Succinate ⇌ ADP + hydrogenphosphate + Succinyl-CoA  (cytosol)